One subsystem of Skeletal Muscle ['T1(81439)'] (ACabbia/tissueModels-distance), a genome-scale metabolic model of an organism or community that the file does not name: 5 reactions and 7 genes.
The model file names no subsystems; reactions are grouped by the subsystem or pathway that their identifiers have in BiGG, VMH, KEGG or MetaCyc, so a group may be only a fragment of its pathway.

1. adenosine kinase, mitochondrial, EC 2.7.1.20, 2.7.1.74
   adenosine + ATP(4-) -> ADP(3-) + AMP(2-) + proton  (mitochondrion)

2. adenylate kinase, mitochondrial, EC 2.7.4.3
   AMP(2-) + ATP(4-) <-> 2 ADP(3-)  (mitochondrion)
   Genes: HGNC:362 or HGNC:363

3. deoxyadenosine kinase, EC 2.7.1.145, 2.7.1.74, 2.7.1.76
   ATP(4-) + 2'-deoxyadenosine -> ADP(3-) + dAMP(2-) + proton  (cytoplasm)

4. nucleoside-diphosphate kinase (ATP:IDP), EC 2.7.4.6
   ATP(4-) + IDP(3-) <-> ADP(3-) + ITP(3-)  (cytoplasm)
   Genes: HGNC:20461 or HGNC:20567 or (HGNC:7849 and HGNC:7850) or HGNC:7851

5. nucleoside-diphosphate kinase (ATP:dUDP), nuclear, EC 2.7.4.6
   ATP(4-) + dUDP(3-) <-> ADP(3-) + dUTP  (nucleus)
   Genes: HGNC:7849 and HGNC:7850

Genes: HGNC:362, HGNC:363, HGNC:7849, HGNC:7850, HGNC:20461, HGNC:20567, HGNC:7851

Subsystem: Purine metabolism